One subsystem of GCF_964251825.1 (pascalaldo/bigg_models_data), a genome-scale metabolic model of an organism or community that the file does not name: 12 reactions and 20 genes.
The model file names no subsystems; reactions are grouped by the subsystem or pathway that their identifiers have in BiGG, VMH, KEGG or MetaCyc, so a group may be only a fragment of its pathway.

- L-Arginine [extracellular space] + ATP [cytosol] + H2O [cytosol] -> ADP [cytosol] + L-Arginine [cytosol] + H+ [cytosol] + Phosphate [cytosol]. L-arginine transport via ABC system (EC 3.6.3.21), encoded by CLOINNGCF_964251825_05870 or CLOINNGCF_964251825_05875 or CLOINNGCF_964251825_17075 or (CLOINNGCF_964251825_09950 and CLOINNGCF_964251825_09955 and CLOINNGCF_964251825_09960).
- L-Asparagine [extracellular space] + ATP [cytosol] + H2O [cytosol] -> ADP [cytosol] + L-Asparagine [cytosol] + H+ [cytosol] + Phosphate [cytosol]. L-asparagine transport via ABC system, encoded by CLOINNGCF_964251825_05870 or CLOINNGCF_964251825_05875 or CLOINNGCF_964251825_17075.
- ATP [cytosol] + Glycine [extracellular space] + H2O [cytosol] -> ADP [cytosol] + Glycine [cytosol] + H+ [cytosol] + Phosphate [cytosol]. Glycine transport via ABC system, encoded by CLOINNGCF_964251825_05870 or CLOINNGCF_964251825_05875 or CLOINNGCF_964251825_17075.
- ATP [cytosol] + H2O [cytosol] + L-Lysine [extracellular space] -> ADP [cytosol] + H+ [cytosol] + L-Lysine [cytosol] + Phosphate [cytosol]. L-lysine transport via ABC system (EC 3.6.3.21), encoded by CLOINNGCF_964251825_05870 or CLOINNGCF_964251825_05875 or CLOINNGCF_964251825_17075.
- ATP [cytosol] + H2O [cytosol] + Sodium [extracellular space] -> ADP [cytosol] + H+ [cytosol] + Sodium [cytosol] + Phosphate [cytosol]. NAabc, encoded by CLOINNGCF_964251825_11635 or CLOINNGCF_964251825_19185.
- ATP [cytosol] + H2O [cytosol] + Nitrate [extracellular space] -> ADP [cytosol] + H+ [cytosol] + Nitrate [cytosol] + Phosphate [cytosol]. NO3abc, encoded by CLOINNGCF_964251825_10120 or CLOINNGCF_964251825_20850 or (CLOINNGCF_964251825_07895 and CLOINNGCF_964251825_07900 and CLOINNGCF_964251825_07905).
- ATP [cytosol] + H2O [cytosol] + L-Phenylalanine [extracellular space] -> ADP [cytosol] + H+ [cytosol] + L-Phenylalanine [cytosol] + Phosphate [cytosol]. PHEabc, encoded by CLOINNGCF_964251825_05870 or CLOINNGCF_964251825_05875 or CLOINNGCF_964251825_17075.
- ATP [cytosol] + H2O [cytosol] + Phosphonate [extracellular space] -> ADP [cytosol] + H+ [cytosol] + Phosphate [cytosol] + Phosphonate [cytosol]. PPATabc, encoded by CLOINNGCF_964251825_03145 or CLOINNGCF_964251825_03160.
- ATP [cytosol] + H2O [cytosol] + L-Serine [extracellular space] -> ADP [cytosol] + H+ [cytosol] + Phosphate [cytosol] + L-Serine [cytosol]. L-serine transport via ABC system, encoded by CLOINNGCF_964251825_05870 or CLOINNGCF_964251825_05875 or CLOINNGCF_964251825_17075.
- ATP [cytosol] + H2O [cytosol] + L-Threonine [extracellular space] -> ADP [cytosol] + H+ [cytosol] + Phosphate [cytosol] + L-Threonine [cytosol]. L-threonine transport via ABC system, encoded by CLOINNGCF_964251825_05870 or CLOINNGCF_964251825_05875 or CLOINNGCF_964251825_17075 or (CLOINNGCF_964251825_13505 and CLOINNGCF_964251825_13510 and CLOINNGCF_964251825_13515 and CLOINNGCF_964251825_13520 and CLOINNGCF_964251825_13525).
- ATP [cytosol] + H2O [cytosol] + L-Tryptophan [extracellular space] -> ADP [cytosol] + H+ [cytosol] + Phosphate [cytosol] + L-Tryptophan [cytosol]. TRPabc, encoded by CLOINNGCF_964251825_05870 or CLOINNGCF_964251825_05875 or CLOINNGCF_964251825_17075.
- ATP [cytosol] + H2O [cytosol] + L-Tyrosine [extracellular space] -> ADP [cytosol] + H+ [cytosol] + Phosphate [cytosol] + L-Tyrosine [cytosol]. TYRabc, encoded by CLOINNGCF_964251825_05870 or CLOINNGCF_964251825_05875 or CLOINNGCF_964251825_17075.

Subsystem: ATP-driven transport